Metabolic pathways - Marnyiella aurantia (part 2 of 3)
KEGG pathway cbau01100
Organism: Marnyiella aurantia (Prokaryotes > Bacteria > Bacteroidota > Marnyiella)
Derived from the reference map by orthology, which does not show that the pathway is active here.
Only part of this genome's gene assignments is listed here.

Guanine ribonucleotide degradation, GMP => Urate (module M00959, partly present):
1) GMP <=> Guanosine. GMP + H2O <=> Guanosine + Orthophosphate (R01227, EC 3.1.3.5). Catalysed by 5'/3'-nucleotidase: surE (H1R16_07345).
2) Guanosine <=> Guanine. Guanosine + Orthophosphate <=> Guanine + alpha-D-Ribose 1-phosphate (R02147, EC 2.4.2.1). Catalysed by purine-nucleoside phosphorylase: deoD (H1R16_09355).
3) Guanine <=> Xanthine. Reaction R01676.
4) Xanthine <=> Urate. Reaction R02103 or R02107.

UDP-GalNAcA biosynthesis, UDP-GlcNAc => UDP-GalNAcA (module M01036, partly present):
1) UDP-N-acetyl-alpha-D-glucosamine <=> UDP-N-acetyl-2-amino-2-deoxy-D-glucuronate. Reaction R00421.
2) UDP-N-acetyl-2-amino-2-deoxy-D-glucuronate <=> UDP-N-acetyl-D-galactosaminuronic acid (R08706, EC 5.1.3.45). Catalysed by UDP-N-acetylglucosamine/UDP-N-acetyl-alpha-D-glucosaminouronate 4-epimerase: H1R16_04205.
3) From the substrate of step 1: UDP-N-acetyl-alpha-D-glucosamine <=> UDP-N-acetyl-D-galactosamine (R00418, EC 5.1.3.7). Catalysed by UDP-N-acetylglucosamine/UDP-N-acetyl-alpha-D-glucosaminouronate 4-epimerase: H1R16_04205.
4) UDP-N-acetyl-D-galactosamine <=> UDP-N-acetyl-D-galactosaminuronic acid. Reaction R06894.

Further reactions:
  (S)-3-Hydroxyhexadecanoyl-CoA <=> 3-Oxopalmitoyl-CoA. (S)-3-Hydroxyhexadecanoyl-CoA + NAD+ <=> 3-Oxopalmitoyl-CoA + NADH + H+ (R04737, EC 1.1.1.35). Catalysed by 3-hydroxyacyl-CoA dehydrogenase: H1R16_00810.
  3-Oxopalmitoyl-CoA <=> Tetradecanoyl-CoA + Acetyl-CoA. Tetradecanoyl-CoA + Acetyl-CoA <=> CoA + 3-Oxopalmitoyl-CoA (R03991, EC 2.3.1.16). Catalysed by acetyl-CoA acyltransferase: H1R16_00800.
  (S)-3-Hydroxytetradecanoyl-CoA <=> 3-Oxotetradecanoyl-CoA. (S)-3-Hydroxytetradecanoyl-CoA + NAD+ <=> 3-Oxotetradecanoyl-CoA + NADH (R04739, EC 1.1.1.35). Catalysed by 3-hydroxyacyl-CoA dehydrogenase: H1R16_00810.
  3-Oxotetradecanoyl-CoA <=> Lauroyl-CoA + Acetyl-CoA. Lauroyl-CoA + Acetyl-CoA <=> CoA + 3-Oxotetradecanoyl-CoA (R03858, EC 2.3.1.16). Catalysed by acetyl-CoA acyltransferase: H1R16_00800.
  (S)-3-Hydroxydodecanoyl-CoA <=> 3-Oxododecanoyl-CoA. (S)-3-Hydroxydodecanoyl-CoA + NAD+ <=> 3-Oxododecanoyl-CoA + NADH + H+ (R04741, EC 1.1.1.35). Catalysed by 3-hydroxyacyl-CoA dehydrogenase: H1R16_00810.
  3-Oxododecanoyl-CoA <=> Decanoyl-CoA + Acetyl-CoA. Decanoyl-CoA + Acetyl-CoA <=> CoA + 3-Oxododecanoyl-CoA (R04742, EC 2.3.1.16). Catalysed by acetyl-CoA acyltransferase: H1R16_00800.
  (S)-Hydroxydecanoyl-CoA <=> 3-Oxodecanoyl-CoA. (S)-Hydroxydecanoyl-CoA + NAD+ <=> 3-Oxodecanoyl-CoA + NADH + H+ (R04743, EC 1.1.1.35). Catalysed by 3-hydroxyacyl-CoA dehydrogenase: H1R16_00810.
  3-Oxodecanoyl-CoA <=> Octanoyl-CoA + Acetyl-CoA. Octanoyl-CoA + Acetyl-CoA <=> CoA + 3-Oxodecanoyl-CoA (R03778, EC 2.3.1.16). Catalysed by acetyl-CoA acyltransferase: H1R16_00800.
  (S)-3-Hydroxyoctanoyl-CoA <=> 3-Oxooctanoyl-CoA. (S)-3-Hydroxyoctanoyl-CoA + NAD+ <=> 3-Oxooctanoyl-CoA + NADH + H+ (R04745, EC 1.1.1.35). Catalysed by 3-hydroxyacyl-CoA dehydrogenase: H1R16_00810.
  3-Oxooctanoyl-CoA <=> Hexanoyl-CoA + Acetyl-CoA. Hexanoyl-CoA + Acetyl-CoA <=> CoA + 3-Oxooctanoyl-CoA (R04747, EC 2.3.1.16). Catalysed by acetyl-CoA acyltransferase: H1R16_00800.
  (S)-Hydroxyhexanoyl-CoA <=> 3-Oxohexanoyl-CoA. (S)-Hydroxyhexanoyl-CoA + NAD+ <=> 3-Oxohexanoyl-CoA + NADH + H+ (R04748, EC 1.1.1.35). Catalysed by 3-hydroxyacyl-CoA dehydrogenase: H1R16_00810.
  3-Oxohexanoyl-CoA <=> Butanoyl-CoA + Acetyl-CoA. Acetyl-CoA + Butanoyl-CoA <=> CoA + 3-Oxohexanoyl-CoA (R01177, EC 2.3.1.16, 2.3.1.9). Catalysed by acetyl-CoA C-acetyltransferase: H1R16_11870; acetyl-CoA acyltransferase: H1R16_00800.
  (S)-3-Hydroxybutanoyl-CoA <=> Acetoacetyl-CoA. (S)-3-Hydroxybutanoyl-CoA + NAD+ <=> Acetoacetyl-CoA + NADH + H+ (R01975, EC 1.1.1.35). Catalysed by 3-hydroxyacyl-CoA dehydrogenase: H1R16_00810.
  Acetoacetyl-CoA <=> Acetyl-CoA. 2 Acetyl-CoA <=> CoA + Acetoacetyl-CoA (R00238, EC 2.3.1.16, 2.3.1.9). Catalysed by acetyl-CoA C-acetyltransferase: H1R16_11870; acetyl-CoA acyltransferase: H1R16_00800.
  (S)-Methylmalonyl-CoA <=> (R)-Methylmalonyl-CoA. (R)-Methylmalonyl-CoA <=> (S)-Methylmalonyl-CoA (R02765, EC 5.1.99.1). Catalysed by methylmalonyl-CoA/ethylmalonyl-CoA epimerase: mce (H1R16_10175).
  3-Oxo-OPC8-CoA <=> OPC6-CoA. OPC6-CoA + Acetyl-CoA <=> CoA + 3-Oxo-OPC8-CoA (R07891, EC 2.3.1.16). Catalysed by acetyl-CoA acyltransferase: H1R16_00800.
  3-Oxo-OPC6-CoA <=> OPC4-CoA. OPC4-CoA + Acetyl-CoA <=> CoA + 3-Oxo-OPC6-CoA (R07895, EC 2.3.1.16). Catalysed by acetyl-CoA acyltransferase: H1R16_00800.
  3-Oxo-OPC4-CoA <=> (+)-7-Isojasmonic acid CoA. (+)-7-Isojasmonic acid CoA + Acetyl-CoA <=> CoA + 3-Oxo-OPC4-CoA (R07899, EC 2.3.1.16). Catalysed by acetyl-CoA acyltransferase: H1R16_00800.
  (2S)-Ethylmalonyl-CoA <=> (2R)-Ethylmalonyl-CoA (R09979, EC 5.1.99.1). Catalysed by methylmalonyl-CoA/ethylmalonyl-CoA epimerase: mce.
  2-Oxoglutarate <=> L-Glutamate. L-Glutamate + NADP+ + H2O <=> 2-Oxoglutarate + Ammonia + NADPH + H+ (R00248, EC 1.4.1.4). Catalysed by glutamate dehydrogenase (NADP+): gdhA (H1R16_07815).
  D-Erythrose 4-phosphate + Glycerone phosphate <=> Sedoheptulose 1,7-bisphosphate. Sedoheptulose 1,7-bisphosphate <=> Glycerone phosphate + D-Erythrose 4-phosphate (R01829, EC 4.1.2.13). Catalysed by fructose-bisphosphate aldolase, class II: fbaA.
  GTP <=> Formamidopyrimidine nucleoside triphosphate. GTP + H2O <=> Formamidopyrimidine nucleoside triphosphate (R00428, EC 3.5.4.16). Catalysed by GTP cyclohydrolase IA: folE (H1R16_09265).
  Formamidopyrimidine nucleoside triphosphate <=> 2,5-Diaminopyrimidine nucleoside triphosphate. Formamidopyrimidine nucleoside triphosphate + H2O <=> 2,5-Diaminopyrimidine nucleoside triphosphate + Formate (R05046, EC 3.5.4.16). Catalysed by GTP cyclohydrolase IA: folE.
  2,5-Diaminopyrimidine nucleoside triphosphate <=> 2,5-Diamino-6-(5'-triphosphoryl-3',4'-trihydroxy-2'-oxopentyl)-amino-4-oxopyrimidine (R05048, EC 3.5.4.16). Catalysed by GTP cyclohydrolase IA: folE.
  2,5-Diamino-6-(5'-triphosphoryl-3',4'-trihydroxy-2'-oxopentyl)-amino-4-oxopyrimidine <=> 7,8-Dihydroneopterin 3'-triphosphate. 7,8-Dihydroneopterin 3'-triphosphate + H2O <=> 2,5-Diamino-6-(5'-triphosphoryl-3',4'-trihydroxy-2'-oxopentyl)-amino-4-oxopyrimidine (R04639, EC 3.5.4.16). Catalysed by GTP cyclohydrolase IA: folE.
  7,8-Dihydroneopterin <=> 6-(Hydroxymethyl)-7,8-dihydropterin. 7,8-Dihydroneopterin <=> Glycolaldehyde + 6-(Hydroxymethyl)-7,8-dihydropterin (R03504, EC 4.1.2.25). Catalysed by 7,8-dihydroneopterin aldolase/epimerase/oxygenase: folB (H1R16_04710).
  6-(Hydroxymethyl)-7,8-dihydropterin <=> 6-Hydroxymethyl-7,8-dihydropterin diphosphate. ATP + 6-(Hydroxymethyl)-7,8-dihydropterin <=> AMP + 6-Hydroxymethyl-7,8-dihydropterin diphosphate (R03503, EC 2.7.6.3). Catalysed by 2-amino-4-hydroxy-6-hydroxymethyldihydropteridine diphosphokinase: folK (H1R16_04835).
  6-(Hydroxymethyl)-7,8-dihydropterin <=> Dihydropteroate. 6-(Hydroxymethyl)-7,8-dihydropterin + 4-Aminobenzoate <=> Dihydropteroate + H2O (R03066, EC 2.5.1.15). Catalysed by dihydropteroate synthase: folP (H1R16_03670).
  6-Hydroxymethyl-7,8-dihydropterin diphosphate <=> Dihydropteroate. 6-Hydroxymethyl-7,8-dihydropterin diphosphate + 4-Aminobenzoate <=> Diphosphate + Dihydropteroate (R03067, EC 2.5.1.15). Catalysed by dihydropteroate synthase: folP.
  5-Phosphoribosylamine <=> 5'-Phosphoribosylglycinamide. ATP + 5-Phosphoribosylamine + Glycine <=> ADP + Orthophosphate + 5'-Phosphoribosylglycinamide (R04144, EC 6.3.4.13). Catalysed by phosphoribosylamine---glycine ligase: purD (H1R16_00070).
  5'-Phosphoribosylglycinamide <=> 5'-Phosphoribosyl-N-formylglycinamide. 10-Formyltetrahydrofolate + 5'-Phosphoribosylglycinamide <=> Tetrahydrofolate + 5'-Phosphoribosyl-N-formylglycinamide (R04325, EC 2.1.2.2). Catalysed by phosphoribosylglycinamide formyltransferase 1: purN (H1R16_00060).
  5-Carboxyamino-1-(5-phospho-D-ribosyl)imidazole <=> 1-(5-Phospho-D-ribosyl)-5-amino-4-imidazolecarboxylate (R07405, EC 5.4.99.18). Catalysed by 5-(carboxyamino)imidazole ribonucleotide mutase: purE (H1R16_11405).
  1-(5'-Phosphoribosyl)-5-amino-4-imidazolecarboxamide <=> 1-(5'-Phosphoribosyl)-5-formamido-4-imidazolecarboxamide. 10-Formyltetrahydrofolate + 1-(5'-Phosphoribosyl)-5-amino-4-imidazolecarboxamide <=> Tetrahydrofolate + 1-(5'-Phosphoribosyl)-5-formamido-4-imidazolecarboxamide (R04560, EC 2.1.2.3). Catalysed by phosphoribosylaminoimidazolecarboxamide formyltransferase / IMP cyclohydrolase: purH (H1R16_00065).
  1-(5'-Phosphoribosyl)-5-formamido-4-imidazolecarboxamide <=> IMP. IMP + H2O <=> 1-(5'-Phosphoribosyl)-5-formamido-4-imidazolecarboxamide (R01127, EC 3.5.4.10). Catalysed by phosphoribosylaminoimidazolecarboxamide formyltransferase / IMP cyclohydrolase: purH.
  15-cis-Phytoene <=> all-trans-Phytofluene. 15-cis-Phytoene + Acceptor <=> all-trans-Phytofluene + Reduced acceptor (R09692, EC 1.3.99.28, 1.3.99.29, 1.3.99.31). Catalysed by phytoene desaturase: crtI (H1R16_12000).
  all-trans-Phytofluene <=> all-trans-zeta-Carotene. all-trans-Phytofluene + Acceptor <=> all-trans-zeta-Carotene + Reduced acceptor (R04787, EC 1.3.99.28, 1.3.99.29, 1.3.99.31). Catalysed by phytoene desaturase: crtI.
  all-trans-zeta-Carotene <=> all-trans-Neurosporene. all-trans-zeta-Carotene + Reduced acceptor + Oxygen <=> all-trans-Neurosporene + 2 H2O + Acceptor (R04798, EC 1.3.99.26, 1.3.99.28, 1.3.99.31). Catalysed by phytoene desaturase: crtI.
  all-trans-Neurosporene <=> Lycopene. all-trans-Neurosporene + Reduced acceptor + Oxygen <=> Lycopene + Acceptor + 2 H2O (R04800, EC 1.3.99.26, 1.3.99.31). Catalysed by phytoene desaturase: crtI.
  Isopentenyl diphosphate <=> Dimethylallyl diphosphate (R01123, EC 5.3.3.2). Catalysed by isopentenyl-diphosphate Delta-isomerase: idi (H1R16_12135).
  Glutaryl-CoA <=> Crotonoyl-CoA. Glutaryl-CoA + Electron-transferring flavoprotein <=> Crotonoyl-CoA + Reduced electron-transferring flavoprotein + CO2 (R02488, EC 1.3.8.6). Catalysed by glutaryl-CoA dehydrogenase: H1R16_10925.
  UDP-N-acetyl-alpha-D-glucosamine <=> UDP-3-O-(3-hydroxytetradecanoyl)-N-acetylglucosamine. (3R)-3-Hydroxytetradecanoyl-[acyl-carrier protein] + UDP-N-acetyl-alpha-D-glucosamine <=> Acyl-carrier protein + UDP-3-O-(3-hydroxytetradecanoyl)-N-acetylglucosamine (R04567, EC 2.3.1.129). Catalysed by UDP-N-acetylglucosamine acyltransferase: lpxA (H1R16_11090).
  UDP-2,3-bis(3-hydroxytetradecanoyl)glucosamine + Lipid X <=> Lipid A disaccharide. UDP-2,3-bis(3-hydroxytetradecanoyl)glucosamine + Lipid X <=> UDP + Lipid A disaccharide (R04606, EC 2.4.1.182). Catalysed by lipid-A-disaccharide synthase: lpxB (H1R16_05980).
  Lipid A disaccharide <=> 2,3,2'3'-Tetrakis(3-hydroxytetradecanoyl)-D-glucosaminyl-1,6-beta-D-glucosamine 1,4'-bisphosphate. ATP + Lipid A disaccharide <=> ADP + 2,3,2'3'-Tetrakis(3-hydroxytetradecanoyl)-D-glucosaminyl-1,6-beta-D-glucosamine 1,4'-bisphosphate (R04657, EC 2.7.1.130). Catalysed by tetraacyldisaccharide 4'-kinase: lpxK (H1R16_05535).
  2,3,2'3'-Tetrakis(3-hydroxytetradecanoyl)-D-glucosaminyl-1,6-beta-D-glucosamine 1,4'-bisphosphate <=> 3-Deoxy-D-manno-octulosonyl-lipid IV(A). 2,3,2'3'-Tetrakis(3-hydroxytetradecanoyl)-D-glucosaminyl-1,6-beta-D-glucosamine 1,4'-bisphosphate + CMP-3-deoxy-D-manno-octulosonate <=> 3-Deoxy-D-manno-octulosonyl-lipid IV(A) + CMP (R04658, EC 2.4.99.12). Catalysed by 3-deoxy-D-manno-octulosonic-acid transferase: H1R16_06070.
  3-Deoxy-D-manno-octulosonyl-lipid IV(A) <=> KDO2-lipid IVA. 3-Deoxy-D-manno-octulosonyl-lipid IV(A) + CMP-3-deoxy-D-manno-octulosonate <=> KDO2-lipid IVA + CMP (R05074, EC 2.4.99.13). Catalysed by 3-deoxy-D-manno-octulosonic-acid transferase: H1R16_06070.
  alpha-D-Glucose 6-phosphate <=> beta-D-Glucose 6-phosphate (R02739, EC 5.3.1.9). Catalysed by glucose-6-phosphate isomerase: pgi.
  Malonyl-[acp] methyl ester <=> 3-Ketoglutaryl-[acp] methyl ester. Malonyl-[acp] methyl ester + Malonyl-[acyl-carrier protein] <=> 3-Ketoglutaryl-[acp] methyl ester + CO2 + Acyl-carrier protein (R10115, EC 2.3.1.179, 2.3.1.41). Catalysed by 3-oxoacyl-[acyl-carrier-protein] synthase I: H1R16_06740; 3-oxoacyl-[acyl-carrier-protein] synthase II: fabF.
  3-Ketoglutaryl-[acp] methyl ester <=> 3-Hydroxyglutaryl-[acp] methyl ester. 3-Ketoglutaryl-[acp] methyl ester + NADPH + H+ <=> 3-Hydroxyglutaryl-[acp] methyl ester + NADP+ (R10116, EC 1.1.1.100). Catalysed by 3-oxoacyl-[acyl-carrier protein] reductase: fabG.
  Glutaryl-[acp] methyl ester <=> 3-Ketopimeloyl-[acp] methyl ester. Glutaryl-[acp] methyl ester + Malonyl-[acyl-carrier protein] <=> 3-Ketopimeloyl-[acp] methyl ester + CO2 + Acyl-carrier protein (R10119, EC 2.3.1.179, 2.3.1.41). Catalysed by 3-oxoacyl-[acyl-carrier-protein] synthase I: H1R16_06740; 3-oxoacyl-[acyl-carrier-protein] synthase II: fabF.
  3-Ketopimeloyl-[acp] methyl ester <=> 3-Hydroxypimeloyl-[acp] methyl ester. 3-Ketopimeloyl-[acp] methyl ester + NADPH + H+ <=> 3-Hydroxypimeloyl-[acp] methyl ester + NADP+ (R10120, EC 1.1.1.100). Catalysed by 3-oxoacyl-[acyl-carrier protein] reductase: fabG.
  GTP <=> 2,5-Diamino-6-(5-phospho-D-ribosylamino)pyrimidin-4(3H)-one. GTP + 4 H2O <=> Formate + 2,5-Diamino-6-(5-phospho-D-ribosylamino)pyrimidin-4(3H)-one + 2 Orthophosphate (R00425, EC 3.5.4.25). Catalysed by GTP cyclohydrolase II: ribA (H1R16_09360); 3,4-dihydroxy 2-butanone 4-phosphate synthase / GTP cyclohydrolase II: ribB (H1R16_10025).
  2,5-Diamino-6-(5-phospho-D-ribosylamino)pyrimidin-4(3H)-one <=> 5-Amino-6-(5'-phosphoribosylamino)uracil. 2,5-Diamino-6-(5-phospho-D-ribosylamino)pyrimidin-4(3H)-one + H2O <=> 5-Amino-6-(5'-phosphoribosylamino)uracil + Ammonia (R03459, EC 3.5.4.26). Catalysed by diaminohydroxyphosphoribosylaminopyrimidine deaminase / 5-amino-6-(5-phosphoribosylamino)uracil reductase: ribD (H1R16_10140).
  5-Amino-6-(5'-phosphoribosylamino)uracil <=> 5-Amino-6-(5'-phospho-D-ribitylamino)uracil. 5-Amino-6-(5'-phospho-D-ribitylamino)uracil + NADP+ <=> 5-Amino-6-(5'-phosphoribosylamino)uracil + NADPH + H+ (R03458, EC 1.1.1.193). Catalysed by diaminohydroxyphosphoribosylaminopyrimidine deaminase / 5-amino-6-(5-phosphoribosylamino)uracil reductase: ribD.
  D-Ribulose 5-phosphate <=> L-3,4-Dihydroxybutan-2-one 4-phosphate. D-Ribulose 5-phosphate <=> L-3,4-Dihydroxybutan-2-one 4-phosphate + Formate (R07281, EC 4.1.99.12). Catalysed by 3,4-dihydroxy 2-butanone 4-phosphate synthase / GTP cyclohydrolase II: ribB.
  Riboflavin <=> FMN. ATP + Riboflavin <=> ADP + FMN (R00549, EC 2.7.1.26). Catalysed by riboflavin kinase / FMN adenylyltransferase: H1R16_01190.
  FMN <=> FAD. ATP + FMN <=> Diphosphate + FAD (R00161, EC 2.7.7.2). Catalysed by riboflavin kinase / FMN adenylyltransferase: H1R16_01190.
  Thiamin monophosphate <=> Thiamin diphosphate. ATP + Thiamin monophosphate <=> ADP + Thiamin diphosphate (R00617, EC 2.7.4.16). Catalysed by thiamine-monophosphate kinase: thiL (H1R16_07095).
  2-Methoxy-6-all-trans-polyprenyl-1,4-benzoquinol <=> 5-Methoxy-2-methyl-3-(all-trans-polyprenyl)benzene-1,4-diol. S-Adenosyl-L-methionine + 2-Methoxy-6-all-trans-polyprenyl-1,4-benzoquinol <=> S-Adenosyl-L-homocysteine + 5-Methoxy-2-methyl-3-(all-trans-polyprenyl)benzene-1,4-diol (R09737, EC 2.1.1.201). Catalysed by demethylmenaquinone methyltransferase / 2-methoxy-6-polyprenyl-1,4-benzoquinol methylase: ubiE.
  LL-2,6-Diaminoheptanedioate <=> meso-2,6-Diaminoheptanedioate (R02735, EC 5.1.1.7). Catalysed by diaminopimelate epimerase: H1R16_01365.
  meso-2,6-Diaminoheptanedioate <=> L-Lysine. meso-2,6-Diaminoheptanedioate <=> L-Lysine + CO2 (R00451, EC 4.1.1.20). Catalysed by diaminopimelate decarboxylase: lysA (H1R16_06955).
  N-Succinyl-2-L-amino-6-oxoheptanedioate <=> N-Succinyl-LL-2,6-diaminoheptanedioate. N-Succinyl-LL-2,6-diaminoheptanedioate + 2-Oxoglutarate <=> N-Succinyl-2-L-amino-6-oxoheptanedioate + L-Glutamate (R04475, EC 2.6.1.17). Catalysed by acetylornithine/N-succinyldiaminopimelate aminotransferase: H1R16_04445.
  2-Hydroxy-6-ketononatrienedioate <=> 2-Hydroxy-2,4-pentadienoate. 2-Hydroxy-6-ketononatrienedioate + H2O <=> 2-Hydroxy-2,4-pentadienoate + Fumarate (R06789, EC 3.7.1.14). Catalysed by 2-hydroxy-6-oxonona-2,4-dienedioate hydrolase: H1R16_07180.
  Phenylacetyl-CoA <=> 2-(1,2-Epoxy-1,2-dihydrophenyl)acetyl-CoA. Phenylacetyl-CoA + Oxygen + NADPH + H+ <=> 2-(1,2-Epoxy-1,2-dihydrophenyl)acetyl-CoA + H2O + NADP+ (R09838, EC 1.14.13.149). Catalysed by ring-1,2-phenylacetyl-CoA epoxidase subunit PaaA: paaA (H1R16_09485); ring-1,2-phenylacetyl-CoA epoxidase subunit PaaB: paaB (H1R16_09490); ring-1,2-phenylacetyl-CoA epoxidase subunit PaaC: paaC (H1R16_09495); ring-1,2-phenylacetyl-CoA epoxidase subunit PaaD: paaJ (H1R16_09500).
  2-(1,2-Epoxy-1,2-dihydrophenyl)acetyl-CoA <=> 2-Oxepin-2(3H)-ylideneacetyl-CoA (R09837, EC 5.3.3.18). Catalysed by 2-(1,2-epoxy-1,2-dihydrophenyl)acetyl-CoA isomerase: H1R16_09505.
  2-Oxepin-2(3H)-ylideneacetyl-CoA <=> 3-Oxo-5,6-dehydrosuberyl-CoA semialdehyde. 2-Oxepin-2(3H)-ylideneacetyl-CoA + H2O <=> 3-Oxo-5,6-dehydrosuberyl-CoA semialdehyde (R09836, EC 3.3.2.12). Catalysed by oxepin-CoA hydrolase / 3-oxo-5,6-dehydrosuberyl-CoA semialdehyde dehydrogenase: paaZ (H1R16_09525).
  3-Oxo-5,6-dehydrosuberyl-CoA semialdehyde <=> 3-Oxo-5,6-dehydrosuberyl-CoA. 3-Oxo-5,6-dehydrosuberyl-CoA semialdehyde + NADP+ + H2O <=> 3-Oxo-5,6-dehydrosuberyl-CoA + NADPH + H+ (R09820, EC 1.2.1.91). Catalysed by oxepin-CoA hydrolase / 3-oxo-5,6-dehydrosuberyl-CoA semialdehyde dehydrogenase: paaZ.
  3-Oxo-5,6-dehydrosuberyl-CoA <=> 5-Carboxy-2-pentenoyl-CoA. 3-Oxo-5,6-dehydrosuberyl-CoA + CoA <=> 5-Carboxy-2-pentenoyl-CoA + Acetyl-CoA (R09839, EC 2.3.1.223). Catalysed by 2-(1,2-epoxy-1,2-dihydrophenyl)acetyl-CoA isomerase: H1R16_09505.
  3-Oxoadipyl-CoA <=> Succinyl-CoA. Succinyl-CoA + Acetyl-CoA <=> CoA + 3-Oxoadipyl-CoA (R00829, EC 2.3.1.16). Catalysed by acetyl-CoA acyltransferase: H1R16_00800.
  3,4-Dihydroxy-L-phenylalanine <=> 4,5-seco-Dopa. 3,4-Dihydroxy-L-phenylalanine + Oxygen <=> 4,5-seco-Dopa (R08836, EC 1.13.11.-). Catalysed by 4,5-DOPA dioxygenase extradiol: ygiD (H1R16_06325).
  Coproporphyrin III <=> Fe-coproporphyrin III. Fe-coproporphyrin III + 2 H+ <=> Coproporphyrin III + Fe2+ (R11329, EC 4.99.1.9). Catalysed by protoporphyrin/coproporphyrin ferrochelatase: hemH.
  D-Mannose 6-phosphate <=> D-Mannose 1-phosphate (R01818, EC 5.4.2.8). Catalysed by phosphomannomutase: glmM (H1R16_07635).
  Oxaloacetate <=> L-Aspartate. L-Aspartate + 2-Oxoglutarate <=> Oxaloacetate + L-Glutamate (R00355, EC 2.6.1.1). Catalysed by aspartate aminotransferase: H1R16_01550, H1R16_04900.
  N-Acetyl-L-glutamate 5-semialdehyde <=> N-Acetylornithine. N-Acetylornithine + 2-Oxoglutarate <=> N-Acetyl-L-glutamate 5-semialdehyde + L-Glutamate (R02283, EC 2.6.1.11). Catalysed by acetylornithine/N-succinyldiaminopimelate aminotransferase: H1R16_04445.
  3-Methyl-2-oxobutanoic acid <=> 2-Dehydropantoate. 5,10-Methylenetetrahydrofolate + 3-Methyl-2-oxobutanoic acid + H2O <=> Tetrahydrofolate + 2-Dehydropantoate (R01226, EC 2.1.2.11). Catalysed by 3-methyl-2-oxobutanoate hydroxymethyltransferase: panB (H1R16_08565).
  Nitrous oxide <=> Nitrogen. Nitrogen + 2 Ferricytochrome c + H2O <=> Nitrous oxide + 2 Ferrocytochrome c + 2 H+ (R02804, EC 1.7.2.4). Catalysed by nitrous-oxide reductase: nosZ (H1R16_10685).
  Acetate <=> Acetyl-CoA. ATP + Acetate + CoA <=> AMP + Diphosphate + Acetyl-CoA (R00235, EC 6.2.1.1). Catalysed by acetyl-CoA synthetase: acs (H1R16_03455).
  10-Formyltetrahydrofolate <=> 5,10-Methenyltetrahydrofolate. 5,10-Methenyltetrahydrofolate + H2O <=> 10-Formyltetrahydrofolate + H+ (R01655, EC 3.5.4.9). Catalysed by methylenetetrahydrofolate dehydrogenase (NADP+) / methenyltetrahydrofolate cyclohydrolase: folD (H1R16_08450).
  5,10-Methenyltetrahydrofolate <=> 5,10-Methylenetetrahydrofolate. 5,10-Methylenetetrahydrofolate + NADP+ <=> 5,10-Methenyltetrahydrofolate + NADPH (R01220, EC 1.5.1.5). Catalysed by methylenetetrahydrofolate dehydrogenase (NADP+) / methenyltetrahydrofolate cyclohydrolase: folD.
  2-Oxo-3-hydroxy-4-phosphobutanoate <=> O-Phospho-4-hydroxy-L-threonine. O-Phospho-4-hydroxy-L-threonine + 2-Oxoglutarate <=> 2-Oxo-3-hydroxy-4-phosphobutanoate + L-Glutamate (R05085, EC 2.6.1.52). Catalysed by phosphoserine aminotransferase: serC.
  Pyridoxine phosphate <=> Pyridoxal phosphate. Pyridoxine phosphate + Oxygen <=> Hydrogen peroxide + Pyridoxal phosphate (R00278, EC 1.4.3.5). Catalysed by pyridoxamine 5'-phosphate oxidase: pdxH (H1R16_04425).
  IMP <=> Inosine. IMP + H2O <=> Inosine + Orthophosphate (R01126, EC 3.1.3.5). Catalysed by 5'/3'-nucleotidase: surE.
  AMP <=> Adenosine. AMP + H2O <=> Adenosine + Orthophosphate (R00183, EC 3.1.3.5). Catalysed by 5'/3'-nucleotidase: surE.
  Inosine <=> Hypoxanthine. Inosine + Orthophosphate <=> Hypoxanthine + alpha-D-Ribose 1-phosphate (R01863, EC 2.4.2.1). Catalysed by purine-nucleoside phosphorylase: deoD.
  Thiamin monophosphate <=> Thiamine. Thiamin monophosphate + H2O <=> Thiamine + Orthophosphate (R02135, EC 3.1.3.100). Catalysed by ribosome biogenesis GTPase / thiamine phosphate phosphatase: rsgA (H1R16_01645).
  2-trans,6-trans-Farnesal <=> Farnesoic acid. 2-trans,6-trans-Farnesal + NAD+ + H2O <=> Farnesoic acid + NADH + H+ (R08146, EC 1.2.1.3). Catalysed by aldehyde dehydrogenase (NAD+): H1R16_00855.
  L-Glutamine <=> Carbamoyl phosphate. 2 ATP + L-Glutamine + HCO3- + H2O <=> 2 ADP + Orthophosphate + L-Glutamate + Carbamoyl phosphate (R00575, EC 6.3.5.5). Catalysed by carbamoyl-phosphate synthase large subunit: carB (H1R16_03395); carbamoyl-phosphate synthase small subunit: carA (H1R16_03405).
  N-Formimino-L-glutamate <=> L-Glutamate. N-Formimino-L-glutamate + H2O <=> L-Glutamate + Formamide (R02285, EC 3.5.3.8). Catalysed by formiminoglutamase: hutG (H1R16_05800).
  5-Hydroxyisourate <=> 5-Hydroxy-2-oxo-4-ureido-2,5-dihydro-1H-imidazole-5-carboxylate. 5-Hydroxyisourate + H2O <=> 5-Hydroxy-2-oxo-4-ureido-2,5-dihydro-1H-imidazole-5-carboxylate (R06601, EC 3.5.2.17). Catalysed by 5-hydroxyisourate hydrolase: uraH (H1R16_02360).
  Amylose <=> Starch (R02110, EC 2.4.1.18). Catalysed by 1,4-alpha-glucan branching enzyme: glgB (H1R16_10800).
  L-Cystathionine <=> L-Cysteine. L-Cystathionine + H2O <=> L-Cysteine + Ammonia + 2-Oxobutanoate (R01001, EC 4.4.1.1). Catalysed by cystathionine gamma-lyase: H1R16_00295.
  dUTP <=> dUMP. dUTP + H2O <=> dUMP + Diphosphate (R02100, EC 3.6.1.23). Catalysed by dUTP diphosphatase: dut (H1R16_09395).
  dUMP <=> dTMP. dUMP + 5,10-Methylenetetrahydrofolate <=> Dihydrofolate + dTMP (R02101, EC 2.1.1.45). Catalysed by thymidylate synthase: H1R16_02205.
  Ammonia <=> L-Glutamine. ATP + L-Glutamate + Ammonia <=> ADP + Orthophosphate + L-Glutamine (R00253, EC 6.3.1.2). Catalysed by glutamine synthetase: H1R16_08020.
  Chorismate <=> Anthranilate. Chorismate + Ammonia <=> Anthranilate + Pyruvate + H2O (R00985, EC 4.1.3.27). Catalysed by anthranilate synthase component II: H1R16_11950.
  Chorismate <=> Anthranilate. Chorismate + L-Glutamine <=> Anthranilate + Pyruvate + L-Glutamate (R00986, EC 4.1.3.27). Catalysed by anthranilate synthase component II: H1R16_11950.
  (2R)-3-Sulfolactate <=> 3-Sulfopyruvate. (2R)-3-Sulfolactate + NAD+ <=> 3-Sulfopyruvate + NADH + H+ (R07136, EC 1.1.1.37). Catalysed by malate dehydrogenase: H1R16_00245.
  3-Aminopropanal <=> beta-Alanine. 3-Aminopropanal + NAD+ + H2O <=> beta-Alanine + NADH + H+ (R00904, EC 1.2.1.3). Catalysed by aldehyde dehydrogenase (NAD+): H1R16_00855.
  AMP <=> ADP. ATP + AMP <=> 2 ADP (R00127, EC 2.7.4.3). Catalysed by adenylate kinase: H1R16_05125.
  Agmatine <=> Putrescine. Agmatine + H2O <=> Putrescine + Urea (R01157, EC 3.5.3.11). Catalysed by agmatinase: speB (H1R16_11575).
  N4-Acetylaminobutanal <=> 4-Acetamidobutanoate. N4-Acetylaminobutanal + NAD+ + H2O <=> 4-Acetamidobutanoate + NADH + H+ (R05050, EC 1.2.1.3). Catalysed by aldehyde dehydrogenase (NAD+): H1R16_00855.
  (S)-Malate <=> Pyruvate + CO2. (S)-Malate + NADP+ <=> Pyruvate + CO2 + NADPH + H+ (R00216, EC 1.1.1.40). Catalysed by malate dehydrogenase (oxaloacetate-decarboxylating)(NADP+): H1R16_05480.
  1-Acyl-sn-glycerol 3-phosphate <=> Phosphatidate. Phosphatidate + CoA <=> 1-Acyl-sn-glycerol 3-phosphate + Acyl-CoA (R02241, EC 2.3.1.51). Catalysed by 1-acyl-sn-glycerol-3-phosphate acyltransferase: H1R16_05500.
  UDP-2-acetamido-2,6-dideoxy-beta-L-talose <=> UDP-N-acetyl-beta-L-fucosamine (R10676, EC 5.1.3.28). Catalysed by UDP-N-acetyl-L-fucosamine synthase: wecB (H1R16_04175).
  2,5-Dioxopentanoate <=> 2-Oxoglutarate. 2,5-Dioxopentanoate + NADP+ + H2O <=> 2-Oxoglutarate + NADPH + H+ (R00264, EC 1.2.1.3). Catalysed by aldehyde dehydrogenase (NAD+): H1R16_00855.
  L-Ornithine <=> L-Glutamate 5-semialdehyde. L-Ornithine + 2-Oxoglutarate <=> L-Glutamate 5-semialdehyde + L-Glutamate (R00667, EC 2.6.1.13). Catalysed by ornithine--oxo-acid transaminase: rocD (H1R16_06195).
  Chorismate <=> Prephenate (R01715, EC 5.4.99.5). Catalysed by chorismate mutase: H1R16_01650.
  Phenylpyruvate <=> L-Phenylalanine. L-Phenylalanine + 2-Oxoglutarate <=> Phenylpyruvate + L-Glutamate (R00694, EC 2.6.1.1). Catalysed by aspartate aminotransferase: H1R16_01550, H1R16_04900.
  alpha-D-Glucose 6-phosphate <=> D-Glucose 1-phosphate. D-Glucose 1-phosphate <=> alpha-D-Glucose 6-phosphate (R00959, EC 5.4.2.2). Catalysed by phosphoglucomutase: H1R16_01220.
  L-Glutamate 5-semialdehyde <=> L-Glutamate. L-Glutamate 5-semialdehyde + NADP+ + H2O <=> L-Glutamate + NADPH + H+ (R13148, EC 1.2.1.88). Catalysed by 1-pyrroline-5-carboxylate dehydrogenase: pruA (H1R16_00160).
  O-Acetyl-L-serine + Hydrogen sulfide <=> L-Cysteine. O-Acetyl-L-serine + Hydrogen sulfide <=> L-Cysteine + Acetate (R00897, EC 2.5.1.47). Catalysed by cysteine synthase: cysK (H1R16_00235).
  UDP-N-acetyl-alpha-D-glucosamine <=> UDP-N-acetyl-D-mannosamine (R00420, EC 5.1.3.14). Catalysed by UDP-N-acetylglucosamine 2-epimerase (non-hydrolysing): wecB (H1R16_03995).
  Hexadecanoic acid <=> Palmitoyl-CoA. ATP + Hexadecanoic acid + CoA <=> AMP + Palmitoyl-CoA + Diphosphate (R01280, EC 6.2.1.3). Catalysed by long-chain-fatty-acid---CoA ligase: H1R16_03490, H1R16_11375.
  Ubiquinone + NADH + H+ => Ubiquinol + NAD+. Ubiquinone + NADH + H+ + 4 H+ <=> Ubiquinol + NAD+ + 4 H+ (R11945, EC 7.1.1.2). Catalysed by NADH-quinone oxidoreductase subunit F: nuoF (H1R16_10095); NADH-quinone oxidoreductase subunit H: nuoH (H1R16_10085); NADH-quinone oxidoreductase subunit K: nuoK (H1R16_10070); NADH-quinone oxidoreductase subunit L: nuoL (H1R16_10065).
  2-Oxoadipate <=> Glutaryl-CoA. 2-Oxoadipate + CoA + NAD+ <=> Glutaryl-CoA + CO2 + NADH + H+ (R01933, EC 1.2.1.-). Catalysed by dihydrolipoyl dehydrogenase: lpdA; 2-oxoglutarate dehydrogenase E2 component (dihydrolipoamide succinyltransferase): H1R16_00880.
  Malonyl-[acyl-carrier protein] + Hexadecanoyl-[acp] <=> 3-Oxostearoyl-[acp]. Hexadecanoyl-[acp] + Malonyl-[acyl-carrier protein] <=> 3-Oxostearoyl-[acp] + Acyl-carrier protein + CO2 (R07762, EC 2.3.1.179, 2.3.1.41). Catalysed by 3-oxoacyl-[acyl-carrier-protein] synthase I: H1R16_06740; 3-oxoacyl-[acyl-carrier-protein] synthase II: fabF.
  3-Oxostearoyl-[acp] <=> (3R)-3-Hydroxyoctadecanoyl-[acyl-carrier protein]. 3-Oxostearoyl-[acp] + NADPH + H+ <=> (3R)-3-Hydroxyoctadecanoyl-[acyl-carrier protein] + NADP+ (R07763, EC 1.1.1.100). Catalysed by 3-oxoacyl-[acyl-carrier protein] reductase: fabG.
  (2E)-Octadecenoyl-[acp] <=> Octadecanoyl-[acyl-carrier protein]. (2E)-Octadecenoyl-[acp] + NADH + H+ <=> Octadecanoyl-[acyl-carrier protein] + NAD+ (R07765, EC 1.3.1.9). Catalysed by enoyl-[acyl-carrier protein] reductase II: H1R16_03885.
  Octanoic acid <=> [Lipoyl-carrier protein E2]-N6-octanoyl-L-lysine. ATP + Octanoic acid + Lipoyl-carrier protein E2 <=> [Lipoyl-carrier protein E2]-N6-octanoyl-L-lysine + AMP + Diphosphate (R12429, EC 6.3.1.20). Catalysed by lipoate---protein ligase: H1R16_06420.
  Propanoyl-CoA <=> 2-Methylacetoacetyl-CoA. Propanoyl-CoA + Acetyl-CoA <=> CoA + 2-Methylacetoacetyl-CoA (R00927, EC 2.3.1.16). Catalysed by acetyl-CoA acyltransferase: H1R16_00800.
  Fumarate <=> L-Aspartate. L-Aspartate <=> Fumarate + Ammonia (R00490, EC 4.3.1.1). Catalysed by aspartate ammonia-lyase: aspA (H1R16_09995).
  L-Glutamate <=> L-Glutamine. L-Glutamine + H2O <=> L-Glutamate + Ammonia (R00256, EC 6.3.5.5). Catalysed by carbamoyl-phosphate synthase large subunit: carB; carbamoyl-phosphate synthase small subunit: carA.
  2-Oxoglutaramate <=> 2-Oxoglutarate. 2-Oxoglutaramate + H2O <=> 2-Oxoglutarate + Ammonia (R00269, EC 3.5.1.3). Catalysed by omega-amidase: H1R16_07050.
  L-Glutamate <=> (S)-1-Pyrroline-5-carboxylate. (S)-1-Pyrroline-5-carboxylate + NAD+ + 2 H2O <=> L-Glutamate + NADH + H+ (R00707, EC 1.2.1.88). Catalysed by 1-pyrroline-5-carboxylate dehydrogenase: pruA.
  (4R)-4-Hydroxy-2-oxoglutarate <=> L-erythro-4-Hydroxyglutamate. L-erythro-4-Hydroxyglutamate + 2-Oxoglutarate <=> (4R)-4-Hydroxy-2-oxoglutarate + L-Glutamate (R05052, EC 2.6.1.1). Catalysed by aspartate aminotransferase: H1R16_01550, H1R16_04900.
  L-erythro-4-Hydroxyglutamate <=> L-1-Pyrroline-3-hydroxy-5-carboxylate. L-1-Pyrroline-3-hydroxy-5-carboxylate + NAD+ + 2 H2O <=> L-erythro-4-Hydroxyglutamate + NADH + H+ (R04444, EC 1.2.1.88). Catalysed by 1-pyrroline-5-carboxylate dehydrogenase: pruA.
  L-erythro-4-Hydroxyglutamate <=> L-1-Pyrroline-3-hydroxy-5-carboxylate. L-1-Pyrroline-3-hydroxy-5-carboxylate + NADP+ + 2 H2O <=> L-erythro-4-Hydroxyglutamate + NADPH + H+ (R04445, EC 1.2.1.88). Catalysed by 1-pyrroline-5-carboxylate dehydrogenase: pruA.
  L-erythro-4-Hydroxyglutamate <=> L-4-Hydroxyglutamate semialdehyde. L-erythro-4-Hydroxyglutamate + NADH + H+ <=> L-4-Hydroxyglutamate semialdehyde + NAD+ + H2O (R05051, EC 1.2.1.88). Catalysed by 1-pyrroline-5-carboxylate dehydrogenase: pruA.
  Glycine <=> L-2-Amino-3-oxobutanoic acid. Acetyl-CoA + Glycine <=> CoA + L-2-Amino-3-oxobutanoic acid (R00371, EC 2.3.1.29). Catalysed by glycine C-acetyltransferase: H1R16_01170, kbl (H1R16_11910).
  Acetate <=> Acetyl adenylate. ATP + Acetate <=> Diphosphate + Acetyl adenylate (R00316, EC 6.2.1.1). Catalysed by acetyl-CoA synthetase: acs.
  Acetyl adenylate <=> Acetyl-CoA. Acetyl adenylate + CoA <=> AMP + Acetyl-CoA (R00236, EC 6.2.1.1). Catalysed by acetyl-CoA synthetase: acs.
  Acetaldehyde <=> Acetate. Acetaldehyde + NAD+ + H2O <=> Acetate + NADH + H+ (R00710, EC 1.2.1.3). Catalysed by aldehyde dehydrogenase (NAD+): H1R16_00855.
  Acetaldehyde <=> Acetate. Acetaldehyde + NADP+ + H2O <=> Acetate + NADPH + H+ (R00711, EC 1.2.1.-). Catalysed by aldehyde dehydrogenase: H1R16_10040.
